MJR8396C (wtscott31/megasphaera-mjr8396c-gem): 3-methylbutanol biosynthesis (engineered)
Organism: an organism or community that the file does not name
28 reactions and 9 genes.

1. Ethanol:NAD+ oxidoreductase, EC 1.1.1.1
   NAD + Ethanol <=> H+ + NADH + Acetaldehyde  (cytosol)
   Genes: KQ958206_1_190
   KEGG R00754; MetaNetX MNXR95725

2. (2R,3S)-3-methylmalate:NAD+ oxidoreductase, EC 1.1.1.85
   NAD + D-erythro-3-Methylmalate => CO2 + NADH + 2-Oxobutyrate  (cytosol)
   Genes: KQ958211_1_8
   KEGG R00994; MetaNetX MNXR106779

3. Glycerol:NAD+ oxidoreductase, EC 1.1.1.21
   NAD + Glycerol <=> H+ + NADH + D-Glyceraldehyde  (cytosol)
   Genes: KQ958145_1_23 or KQ958145_1_24 or KQ958172_1_21 or KQ958206_1_190 or KQ958211_1_16
   KEGG R01036; MetaNetX MNXR95709

4. acetyl-CoA:3-methyl-2-oxobutanoate C-acetyltransferase (thioester-hydrolysing, carboxymethyl-forming), EC 2.3.3.13
   H2O + Acetyl-CoA + 3-Methyl-2-oxobutanoate => H+ + CoA + 2-Isopropylmalate  (cytosol)
   Genes: KQ958211_1_5
   KEGG R01213; MetaNetX MNXR100879

5. 2-Isopropylmalate hydro-lyase, EC 4.2.1.33
   2-Isopropylmalate <=> H2O + 2-Isopropylmaleate  (cytosol)
   Genes: KQ958211_1_6 and KQ958211_1_7
   KEGG R03968; MetaNetX MNXR100826

6. 3-Isopropylmalate hydro-lyase, EC 4.2.1.33
   3-Isopropylmalate <=> H2O + 2-Isopropylmaleate  (cytosol)
   Genes: KQ958211_1_6 and KQ958211_1_7
   KEGG R04001; MetaNetX MNXR100827

7. 3-isopropylmalate dehydratase, EC 4.2.1.33
   2-Isopropylmalate <=> 3-Isopropylmalate  (cytosol)
   Genes: KQ958211_1_6 and KQ958211_1_7
   KEGG R10170; MetaNetX MNXR113536

8. 3-Isopropylmalate:NAD+ oxidoreductase, EC 1.1.1.85
   NAD + 3-Isopropylmalate <=> H+ + NADH + 2-isopropyl-3-oxosuccinate  (cytosol)
   Genes: KQ958211_1_8
   KEGG R04426; MetaNetX MNXR100878

9. 2-Oxo-4-methyl-3-carboxypentanoate decarboxylation, EC 1.1.1.85
   H+ + 2-isopropyl-3-oxosuccinate => CO2 + 4MOP  (cytosol)
   KEGG R01652; MetaNetX MNXR102180

10. 4-Methyl-2-oxopentanoate decarboxylase, EC 4.1.1.72
   H+ + 4MOP => CO2 + 3-Methylbutanal  (cytosol)
   MetaNetX MNXR95033

11. 3-Methylbutanol:NAD(P) oxidoreductase, EC 1.1.1.1
   NAD + Isoamyl alcohol <=> H+ + NADH + 3-Methylbutanal  (cytosol)
   Genes: KQ958206_1_190
   MetaNetX MNXR95720

12. 3-isopropylmalate dehydrogenase, EC 1.1.1.85
   NAD + 3-Isopropylmalate => CO2 + NADH + 4MOP  (cytosol)
   Genes: KQ958211_1_8
   KEGG R10052; MetaNetX MNXR113436

13. Retinol:NAD+ oxidoreductase, EC 1.1.1.1
   NAD + Retinol <=> H+ + NADH + Retinal  (cytosol)
   Genes: KQ958206_1_190
   KEGG R02124; MetaNetX MNXR103439

14. (R)-Mevalonate:NAD+ oxidoreductase, EC 1.1.1.1
   NADH + Mevaldate => NAD + Mevalonic acid  (cytosol)
   Genes: KQ958206_1_190
   KEGG R02246; MetaNetX MNXR107403

15. Propane-1,3-diol:NAD+ 1-oxidoreductase, EC 1.1.1.1
   H+ + NADH + Propanal <=> NAD + Optal  (cytosol)
   Genes: KQ958206_1_190
   KEGG R02377; MetaNetX MNXR95727

16. Phenylethylalcohol:NAD+ oxidoreductase, EC 1.1.1.1
   NAD + 2-phenylethanol <=> H+ + NADH + alpha-Tolualdehyde  (cytosol)
   Genes: KQ958206_1_190
   KEGG R02611; MetaNetX MNXR95722

17. (3S)-3-Methyl-2-oxopentanoate carboxy-lyase, EC 4.1.1.72
   H+ + 3MOP => CO2 + 2-Methylbutanal  (cytosol)
   KEGG R03894; MetaNetX MNXR94925

18. 4-Hydroxyphenylethanol:NAD+ oxidoreductase, EC 1.1.1.1
   NAD + Tyrosol <=> H+ + NADH + 4-Hydroxyphenylacetaldehyde  (cytosol)
   Genes: KQ958206_1_190
   KEGG R04304; MetaNetX MNXR108795

19. rxn03282, EC 1.1.1.1
   NAD + 5beta-Cholestane-3alpha,7alpha,26-triol <=> H+ + NADH + 3alpha,7alpha-Dihydroxy-5beta-cholestan-26-al  (cytosol)
   Genes: KQ958206_1_190
   KEGG R04805; MetaNetX MNXR109129

20. 3,4-Dihydroxyphenylethyleneglycol:NAD+ oxidoreductase, EC 1.1.1.1
   NAD + 3,4-Dihydroxyphenylethyleneglycol <=> H+ + NADH + 3,4-Dihydroxymandelaldehyde  (cytosol)
   Genes: KQ958206_1_190
   KEGG R04880; MetaNetX MNXR94833

21. 1-hydroxymethylnaphthalene:NAD+ oxidoreductase, EC 1.1.1.1
   NAD + 1-Naphthalenemethanol <=> H+ + NADH + 1-Naphthaldehyde  (cytosol)
   Genes: KQ958206_1_190
   KEGG R06917; MetaNetX MNXR110642

22. (2-naphthyl)methanol:NAD+ oxidoreductase, EC 1.1.1.1
   NAD + (2-Naphthyl)methanol <=> H+ + NADH + 2-Naphthaldehyde  (cytosol)
   Genes: KQ958206_1_190
   KEGG R06927; MetaNetX MNXR110652

23. Trichloroethanol:NAD+ oxidoreductase, EC 1.1.1.1
   H+ + NADH + Chloral hydrate => H2O + NAD + Trichloroethanol  (cytosol)
   Genes: KQ958206_1_190
   KEGG R07105; MetaNetX MNXR110813

24. alcophosphamide:NAD+ oxidoreductase, EC 1.1.1.1
   H+ + NADH + Aldophosphamide <=> NAD + Alcophosphamide  (cytosol)
   Genes: KQ958206_1_190
   KEGG R08281; MetaNetX MNXR111836

25. 2-phenyl-1,3-propanediol monocarbamate:NAD+ oxidoreductase, EC 1.1.1.1
   NAD + 2-Phenyl-1,3-propanediol monocarbamate <=> H+ + NADH + 3-Carbamoyl-2-phenylpropionaldehyde  (cytosol)
   Genes: KQ958206_1_190
   KEGG R08306; MetaNetX MNXR111858

26. 4-hydroxy-5-phenyltetrahydro-1,3-oxazin-2-one:NAD+ oxidoreductase, EC 1.1.1.1
   NAD + 4-Hydroxy-5-phenyltetrahydro-1,3-oxazin-2-one <=> H+ + NADH + 5-Phenyl-1,3-oxazinane-2,4-dione  (cytosol)
   Genes: KQ958206_1_190
   KEGG R08310; MetaNetX MNXR111862

27. trans-3-Chloro-2-propene-1-ol:NAD+ oxidoreductase, EC 1.1.1.1
   NAD + trans-3-Chloro-2-propene-1-ol <=> H+ + NADH + 3-Chloroallyl aldehyde  (cytosol)
   Genes: KQ958206_1_190
   KEGG R05233; MetaNetX MNXR109409

28. cis-3-Chloro-2-propene-1-ol:NAD+ oxidoreductase, EC 1.1.1.1
   NAD + cis-3-Chloro-2-propene-1-ol <=> H+ + NADH + cis-3-Chloroallyl aldehyde  (cytosol)
   Genes: KQ958206_1_190
   KEGG R05234; MetaNetX MNXR109410

Genes: KQ958206_1_190, KQ958211_1_8, KQ958145_1_23, KQ958145_1_24, KQ958172_1_21, KQ958211_1_16, KQ958211_1_5, KQ958211_1_6, KQ958211_1_7